1261057.4 (emmamglass/bacterialvaginosis_interactions), a genome-scale metabolic model of Gardnerella vaginalis JCP7275: subsystems with one or two reactions
The model file names no subsystems; reactions are grouped by the subsystem or pathway that their identifiers have in BiGG, VMH, KEGG or MetaCyc, so a group may be only a fragment of its pathway.
Identifiers like gvg:HMPREF0421_20065 are KEGG genes, often of other species, which seem to stand in for this genome's matching genes.

- ATP + L-Glutamine + Glu-tRNA(Gln) + H2O <-> ADP + Phosphate + L-Glutamate + H+ + Gln-tRNA(Gln) in the cytosol. Glu-Trna(Gln):L-Glutamine Amido-Ligase(Adp-Forming) (EC 6.3.5.7), encoded by gvg:HMPREF0421_20065 or nac:AQV86_03005 or gvg:HMPREF0421_20063 or gvh:HMPREF9231_1346.
- Asn-tRNA(Asn) + ADP + Phosphate + L-Glutamate + 2 H+ <-> Asp-tRNA(Asn) + H2O + ATP + L-Glutamine in the cytosol. Asp-tRNA(Asn):L-glutamine amido-ligase (ADP-forming) (EC 6.3.5.6), encoded by gvg:HMPREF0421_20065 or nac:AQV86_03005 or gvg:HMPREF0421_20063 or gvh:HMPREF9231_1346.
Subsystem: Aminoacyl-tRNA biosynthesis

- H2CO3 + H+ <-> CO2 + H2O in the cytosol. Carbonic acid hydro-lyase (EC 4.2.1.1), encoded by gvh:HMPREF9231_0030.
Subsystem: cyanate degradation

- cis-3-Chloro-2-propene-1-ol + NAD <-> cis-3-Chloroallyl aldehyde + NADH + H+ in the cytosol. cis-3-Chloro-2-propene-1-ol:NAD+ oxidoreductase (EC 1.1.1.1), encoded by gvh:HMPREF9231_0240 or gvg:HMPREF0421_20841.
Subsystem: Chloroalkane and chloroalkene degradation

- (2-Naphthyl)methanol + NAD <-> 2-Naphthaldehyde + NADH + H+ in the cytosol. Alcohol:Nad+ Oxidoreductase (EC 1.1.1.1), encoded by gvh:HMPREF9231_0240 or gvg:HMPREF0421_20841.
- 1-Naphthalenemethanol + NAD <-> 1-Naphthaldehyde + NADH + H+ in the cytosol. 1-Hydroxymethylnaphthalene:Nad+ Oxidoreductase (EC 1.1.1.1), encoded by gvh:HMPREF9231_0240 or gvg:HMPREF0421_20841.
Subsystem: Naphthalene degradation

- 1-Alcohol + NAD <-> RCHO + NADH + H+ in the cytosol. primary_alcohol:NAD+ oxidoreductase (EC 1.1.1.1, 1.1.1.71), encoded by gvh:HMPREF9231_0240 or gvg:HMPREF0421_20841.
- Hexadecanal + H2O + NAD <-> NADH + 2 H+ + Palmitate in the cytosol. Palmitaldehyde:NAD+ oxidoreductase (EC 1.2.1.48), no gene assigned.
Subsystem: Fatty Acid Degradation

- Butanal + NAD + CoA <-> Butyryl-CoA + NADH + H+ in the cytosol. butanal dehydrogenase (EC 1.2.1.10, 1.2.1.57, 1.2.1.87), encoded by gvh:HMPREF9231_0240.
- 4-Oxobutanoate + NADH + H+ <-> 4-Hydroxybutanoate + NAD in the cytosol. 4-Hydroxybutanoate:NAD+ oxidoreductase (EC 1.1.1.61, 1.2.1.16), encoded by gvh:HMPREF9231_0570.
Subsystem: Butanoate metabolism

- L-Alanine <-> D-Alanine in the cytosol. ALAR (EC 5.1.1.1), encoded by gvg:HMPREF0421_20911 or rrs:RoseRS_2559 or coa:DR71_1499.
- 2 D-Alanine + ATP -> Ala-Ala + ADP + Phosphate + H+ in the cytosol. ALAALAr (EC 6.3.2.4), encoded by gvh:HMPREF9231_1243.
Subsystem: D-Alanine metabolism

- GM2 + H2O <-> N-Acetyl-beta-D-galactosamine + GM3 in the cytosol. N-Acetyl-D-galactosaminyl-(N-acetylneuraminyl)-D-galactosyl-D- glucosylceramide N-acetylhexosaminohydrolase (EC 3.2.1.52), encoded by gdj:Gdia_1396 or acel:acsn021_26320.
Subsystem: Glycosphingolipid biosynthesis - ganglio series

- H2O + (R)-Prunasin <-> Mandelonitrile + ALPHA-D-GLUCOSE in the cytosol. (R)-Prunasin beta-D-glucohydrolase (EC 3.2.1.118), encoded by noa:BKM31_32915.
- (R)-Prunasin + ALPHA-D-GLUCOSE <-> (R)-Amygdalin + H2O in the cytosol. amygdalin beta-glucosidase (EC 3.2.1.117), encoded by noa:BKM31_32915.
Subsystem: Cyanoamino acid metabolism

- beta-D-Glucosyl-2-coumarinate + H2O <-> beta-D-Glucose + 2-Coumarinate in the cytosol. Beta-D-Glucosyl-2-Coumarinate Glucohydrolase (EC 3.2.1.21), encoded by noa:BKM31_32915.
Subsystem: Phenylpropanoid biosynthesis

- Estrone 3-sulfate + H2O -> Estrone + Sulfate + H+ in the cytosol. Estrone 3-sulfate sulfohydrolase (EC 3.1.6.1, 3.1.6.2), encoded by vir:X953_15095.
Subsystem: Steroid hormone biosynthesis

- Chloroacetic acid + H2O <-> Cl- + Glycolate + H+ in the cytosol. Chloroacetic acid halidohydrolase (EC 3.8.1.2, 3.8.1.3), encoded by gvh:HMPREF9231_0881.
Subsystem: Chlorocyclohexane and chlorobenzene degradation

- FMN + NADPH + H+ <-> FMNH2 + NADP in the cytosol. FMN reductase (EC 1.5.1.-, 1.5.1.29, 1.5.1.38), encoded by gvh:HMPREF9231_0112.
Subsystem: Butirosin and neomycin biosynthesis

- Acrylamide + H2O -> Acrylate + NH3 in the cytosol. Acrylamidase (EC 3.5.1.4), encoded by vei:Veis_0353 or lagg:B0E33_10030.
Subsystem: Styrene degradation

- Indole-3-acetamide + H2O -> Indoleacetate + NH3 in the cytosol. Indole Acetamide Hydrolase (EC 3.5.1.4), encoded by vei:Veis_0353 or lagg:B0E33_10030.
- Serotonin + Acetyl-CoA -> N-Acetylserotonin + CoA + H+ in the cytosol. Acetyl-CoA:aralkylamine N-acetyltransferase (EC 2.3.1.87), encoded by sff:FOB90_08355.
Subsystem: Tryptophan metabolism

- UDP-N-acetylglucosamine + Undecaprenylphosphate <-> Undecaprenyl diphospho N-acetyl-glucosamine + UMP in the cytosol. Udp-N-Acetyl-D-Glucosamine:Undecaprenyl-Phosphate N-Acetyl-D-Glucosamine Phosphotransferase (EC 2.7.8.33), encoded by gvg:HMPREF0421_20944.
Subsystem: enterobacterial common antigen biosynthesis

- Nitrite + 3 NADH + 4 H+ -> NH4OH + H2O + 3 NAD in the cytosol. ammonium-hydroxide:NADP+ oxidoreductase (EC 1.7.1.4), encoded by mah:MEALZ_2286.
- Carbamate + ATP <-> ADP + Carbamoylphosphate in the cytosol. ATP:carbamate phosphotransferase (EC 2.7.2.2), encoded by haxi:HAALTHF_04080n or gvh:HMPREF9231_0807 or gvh:HMPREF9231_0806.
Subsystem: Nitrogen metabolism

- Glycerone-phosphate + Glyceraldehyde3-phosphate <-> D-fructose-1,6-bisphosphate in the cytosol. Fructose-Bisphosphate Aldolase, Putative (EC 4.1.2.13), encoded by gvg:HMPREF0421_20056.
- CO2 + 3 H+ + Reducedferredoxin <-> CO + H2O + Oxidizedferredoxin in the cytosol. carbon-monoxide,water:ferredoxin oxidoreductase (EC 1.2.7.4), encoded by cthm:CFE_0172.
Subsystem: Methane metabolism

- O-Acetyl-L-serine + Selenide <-> Selenocysteine + Acetate in the cytosol. O3-Acetyl-L-serine acetate-lyase (adding hydrogen sulfide) (EC 2.5.1.47), encoded by pfla:Pflav_073950 or gvg:HMPREF0421_21031.
Subsystem: superpathway of seleno-compound metabolism

- Alkanesulfonate + O2 + FMNH2 <-> H2O + FMN + Sulfite + RCHO in the cytosol. alkanesulfonate, reduced-FMN:oxygen oxidoreductase (EC 1.14.14.5), encoded by pam:PANA_1376.
Subsystem: Sulfur metabolism

- Glycerone + Phosphoenolpyruvate -> Pyruvate + Glycerone-phosphate in the cytosol. Phosphoenolpyruvate:glycerone phosphotransferase (EC 2.7.1.121), encoded by oan:Oant_4071.
Subsystem: glycerol degradation V

- 3-Ketolactose + H2O <-> 3-Keto-beta-D-galactose + beta-D-Glucose in the cytosol. 3-Ketolactose Hydrolase (EC 3.2.1.23), encoded by alus:STSP2_02529 or gvg:HMPREF0421_20100.
Subsystem: lactose degradation II

- Aminofructose 6-phosphate + ribose-5-phosphate <-> Iminoerythrose 4-phosphate + Sedoheptulose7-phosphate in the cytosol. 1-deoxy-1-imino-D-erythrose 4-phosphate synthase (EC 2.2.1.1), encoded by apv:Apar_0129 or gvg:HMPREF0421_20791.
Subsystem: Biosynthesis of ansamycins

- Molybdate + 5'-O-{[({[(5aR,8R,9aR)-2-amino-4-oxo-6-sulfanyl-7-sulfido-3,5,5a,8,9a,10-hexahydro-4H-pyrano[3,2-g]pteridin-8-yl]methoxy}phosphinato)oxy]phosphinato}adenosine + H+ <-> Mo-molybdopterin + H2O + AMP in the cytosol. Adenylyl-Molybdopterin:Molybdate Molybdate Transferase (Amp-Forming) (EC 2.10.1.1), encoded by iva:Isova_2221 or aai:AARI_04680.
Subsystem: molybdenum cofactor biosynthesis

- Retinol + NAD <-> Retinal + NADH + H+ in the cytosol. Retinol Dehydrogenase (EC 1.1.1.1, 1.1.1.105), encoded by gvg:HMPREF0421_20841.
Subsystem: Retinol metabolism

- BIOT + ATP -> Biotinyl-5-AMP + PPi in the cytosol. Biotin:CoA ligase (AMP-forming) (EC 6.2.1.11, 6.3.4.10, 6.3.4.11), encoded by gvh:HMPREF9231_1192.
- Apo-[carboxylase] + Biotinyl-5-AMP <-> Holo-[carboxylase] + AMP + 2 H+ in the cytosol. Biotinyl-5'-AMP:apo-[carboxylase] ligase (AMP-forming) (EC 6.3.4.10, 6.3.4.11, 6.3.4.15), encoded by gvh:HMPREF9231_1192.
Subsystem: Biotin metabolism

- (4S,7R)-4-Isopropenyl-7-methyl-2-oxo-oxepanone + H2O -> (3S)-6-Hydroxy-3-isopropenyl-heptanoate + H+ in the cytosol. 4-isopropenyl-7-methyloxepan-2-one lactonohydrolase (EC 3.1.1.83), encoded by lmoi:VV02_08280.
Subsystem: Limonene and pinene degradation

- 2-Oxepanone + H2O -> 6-Hydroxyhexanoate + H+ in the cytosol. epsilon-Caprolactone lactonohydrolase (EC 3.1.1.-, 3.1.1.17), encoded by lmoi:VV02_08280.
Subsystem: Caprolactam degradation

- L-Glutamine + Chorismate <-> 2-amino-2-deoxyisochorismic acid + L-Glutamate in the cytosol. (2S)-2-Amino-4-Deoxychorismate:L-Glutamate Aminotransferase (EC 2.6.1.86), encoded by mste:MSTE_00260.
Subsystem: phenazine-1-carboxylate biosynthesis

- L-Ascorbate + Protein N-pros-phosphohistidine <-> L-Ascorbate 6-phosphate + Protein histidine in the cytosol. rxn07486 (EC 2.7.1.69), encoded by gvh:HMPREF9231_0676.
Subsystem: Ascorbate and aldarate metabolism

- imidazole acetol-phosphate + L-Glutamate <-> L-histidinol-phosphate + 2-Oxoglutarate in the cytosol. 5-Amino-2-oxopentanoate:2-oxoglutarate aminotransferase (EC 2.6.1.9), encoded by gvg:HMPREF0421_21299.
Subsystem: Histidine metabolism

- Inositol 1-phosphate + H2O -> Phosphate + L-Inositol in the cytosol. 1D-myo-Inositol 1-phosphate phosphohydrolase (EC 3.1.3.25), encoded by gvg:HMPREF0421_20796.
- Inositol 4-phosphate + H2O -> Phosphate + L-Inositol in the cytosol. 1D-myo-Inositol 4-phosphate phosphohydrolase (EC 3.1.3.25), encoded by gvg:HMPREF0421_20796.
Subsystem: Inositol phosphate metabolism

- R-S-Cysteinylglycine + H2O <-> R-S-Alanine + Glycine in the cytosol. Cytosol Aminopeptidase (EC 3.4.11.1, 3.4.11.2, 3.4.11.23), encoded by gvh:HMPREF9231_0348.
- Cys-Gly + H2O <-> Glycine + L-Cysteine in the cytosol. L-cysteinylglycine dipeptidase (EC 3.4.11.1, 3.4.11.2, 3.4.11.23), encoded by gvh:HMPREF9231_0348.
Subsystem: Glutathione metabolism

- 3-Oxostearoyl-CoA + NADPH + H+ <-> 3-Hydroxystearoyl-CoA + NADP in the cytosol. rxn07573 (EC 1.1.1.-), encoded by gvh:HMPREF9231_0565.
Subsystem: Biosynthesis of unsaturated fatty acids

- H2O + H+ + 5-Methylthioadenosine <-> 5'-Deoxy-5'-methylthioinosine + NH3 in the cytosol. S-Methyl-5'-Thioadenosine Amidohydrolase (EC 3.5.4.31), encoded by ddl:Desdi_2652.
Subsystem: S-methyl-5'-thioadenosine degradation III

- 3 FADH2 + 4,4'-Diaponeurosporene -> Dehydrosqualene + 3 FAD in the cytosol. 4,4'-Diapophytoene:Fad Oxidoreductase (EC 1.3.8.o), no gene assigned.
- Dehydrosqualene -> 4,4'-Diaponeurosporene + 6 H+ in the cytosol. 4,4'-Diapophytoene:Fad Oxidoreductase (EC 1.3.8.2), no gene assigned.
Subsystem: Carotenoid biosynthesis

- O2 [extracellular] + 4 H+ [extracellular] + 2 Ubiquinol-8 [extracellular] -> 2 H2O [cytosol] + 4 H+ [cytosol] + 2 Ubiquinone-8 [cytosol]. Ubiquinol Oxidase (EC 1.10.3.-), no gene assigned.
Subsystem: pyruvate to cytochrome bo oxidase electron transfer

- Hypotaurine + Pyruvate <-> 2-sulfinoacetaldehyde + L-Alanine in the cytosol. rxn42436_c (EC 2.6.1.77), no gene assigned.
- H2O + 2-sulfinoacetaldehyde <-> Acetaldehyde + Sulfite in the cytosol. rxn44232_c, no gene assigned.
Subsystem: hypotaurine degradation

- NADH-P-OR-NOP + O2 + 3 H+ + Anthranilate <-> Catechol + NAD(P)+ + CO2 + NH3 in the cytosol. Anthranilate Hydroxylase (EC 1.14.12.1), no gene assigned.
Subsystem: indole-3-acetate degradation

- 2 N5-formyl-N5-hydroxy-L-ornithine + L-Glutamate + L-Lysine + L-Arginine + 2 L-Serine + L-Tyrosine + 2 L-Threonine + L-2,4-Diaminobutyrate <-> ferribactin + 12 H2O in the cytosol. RXN-11126, no gene assigned.
- 11 ATP + L-Glutamate + L-Lysine + L-Arginine + 2 L-Serine + L-Tyrosine + 2 L-Threonine + L-2,4-Diaminobutyrate + 2 N5-formyl-N5-hydroxy-L-ornithine <-> H2O + 11 PPi + 11 AMP + 22 H+ + ferribactin in the cytosol. rxn42091_c, no gene assigned.
Subsystem: pyoverdine I biosynthesis

- H+ + p-hydroxyphenylpyruvate + NADH-P-OR-NOP <-> (R)-3-(4-Hydroxyphenyl)lactate + NAD(P)+ in the cytosol. (R)-Aromatic Lactate Dehydrogenase (EC 1.1.1.222, 1.1.1.237), no gene assigned.
Subsystem: rosmarinic acid biosynthesis I

- 6 Oxidized-ferredoxins + 3 H2O + H2S <-> 6 Reduced-ferredoxins + 6 H+ + Sulfite in the cytosol. SULFITE-REDUCTASE-FERREDOXIN-RXN (EC 1.8.7.1), no gene assigned.
Subsystem: assimilatory sulfate reduction II

- ATP + fructoselysine <-> Fructoselysine 6-phosphate + ADP + H+ in the cytosol. rxn11510 (EC 2.7.1.-, 2.7.1.218), no gene assigned.
Subsystem: fructoselysine and psicoselysine degradation

- Undecaprenyl diphospho N-acetyl-glucosamine + UDP-N-acetyl-D-mannosamine <-> N-Acetyl-beta-D-mannosaminyl-1,4-N-acetyl-D- glucosaminyldiphosphoundecaprenol + UDP in the cytosol. Udp-N-Acetyl-D-Mannosamine:N-Acetyl-Beta-D-Glucosaminyldiphosphoundecaprenol Beta-1,4-N-Acetylmannosaminyltransferase (EC 2.4.1.187), no gene assigned.
Subsystem: poly(ribitol phosphate) wall teichoic acid biosynthesis I (B. subtilis)

- Galactinol + Stachyose <-> L-Inositol + Verbascose in the cytosol. RXN-8284 (EC 2.4.1.-), no gene assigned.
Subsystem: ajugose biosynthesis I (galactinol-dependent)

- 3 H+ + H2S + L-Aspartate4-semialdehyde + 2 Reduced-ferredoxins <-> H2O + Homocysteine + 2 Oxidized-ferredoxins in the cytosol. rxn41427_c (EC 2.8.1.m), no gene assigned.
Subsystem: L-methionine biosynthesis IV (archaea)

- Glycerol-3-phosphate + NAD(P)+ <-> H+ + Glycerone-phosphate + NADH-P-OR-NOP in the cytosol. Glycerol Phosphate Dehydrogenase (Nicotinamide Adenine Dinucleotide (Phosphate)) (EC 1.1.1.94), no gene assigned.
- Glycerol-3-phosphate + strcoa <-> CoA + 1-octadecanoyl-sn-glycerol 3-phosphate in the cytosol. Acyl-Coa:Sn-Glycerol-3-Phosphate 1-O-Acyltransferase (EC 2.3.1.15), no gene assigned.
Subsystem: superpathway of phospholipid biosynthesis I (bacteria)

- 2 H2 + NAD + 2 Oxidized-ferredoxins <-> NADH + 3 H+ + 2 Reduced-ferredoxins in the cytosol. bifurcating [FeFe] hydrogenase (EC 1.12.1.4), no gene assigned.
Subsystem: hydrogen production I

- 2 NO <-> O2 + N2 in the cytosol. R09996, no gene assigned.
Subsystem: nitrite-dependent anaerobic methane oxidation

- 6 Reduced-flavodoxins + H2O + ATP + 7 H+ + N2 <-> 6 Oxidized-flavodoxins + ADP + Phosphate + 2 NH3 in the cytosol. Reduced Flavodoxin:Dinitrogen Oxidoreductase (Atp-Hydrolysing) (EC 1.19.6.1), no gene assigned.
Subsystem: nitrogen fixation II (flavodoxin)